Xylella fastidiosa 9a5c SEED model (ModelSEED/ProjectNotebooks): Riboflavin, FMN and FAD metabolism
Organism: Xylella fastidiosa 9a5c
8 reactions and 6 genes.

1. GTP 7,8-8,9-dihydrolase (pyrophosphate-forming), EC 3.5.4.25
   3 H2O + GTP → PPi + Formate + H+ + 2,5-Diamino-6-(5'-phosphoribosylamino)-4-pyrimidineone  (cytosol)
   Genes: peg.1981 or peg.950

2. 2,5-Diamino-6-hydroxy-4-(5-phosphoribosylamino)-pyrimidine, EC 3.5.4.26
   H2O + H+ + 2,5-Diamino-6-(5'-phosphoribosylamino)-4-pyrimidineone → NH3 + 5-Amino-6--5-phosphoribosylaminouracil  (cytosol)
   Genes: peg.947

3. 5-amino-6-(5-phosphoribitylamino)uracil:NADP+ 1'-oxidoreductase, EC 1.1.1.193
   NADP + 5-Amino-6--5-phosphoribitylaminouracil ⇌ NADPH + H+ + 5-Amino-6--5-phosphoribosylaminouracil  (cytosol)
   Genes: peg.947

4. 3,4-Dihydroxy-2-butanone 4-phosphate synthase, EC 4.1.99.12
   D-Ribulose5-phosphate → Formate + H+ + 3-4-dihydroxy-2-butanone4-phosphate  (cytosol)
   Genes: peg.1981 or peg.950

5. 6,7-Dimethyl-8-(1-D-ribityl)lumazine:6,7-dimethyl-8-(1-D-ribityl), EC 2.5.1.9
   4--1-D-Ribitylamino-5-aminouracil + 3-4-dihydroxy-2-butanone4-phosphate ⇌ 2 H2O + Phosphate + H+ + 6-7-Dimethyl-8--1-D-ribityllumazine  (cytosol)
   Genes: peg.951

6. 6,7-Dimethyl-8-(1-D-ribityl)lumazine:6,7-dimethyl-8-(1-D-ribityl), EC 2.5.1.9
   2 6-7-Dimethyl-8--1-D-ribityllumazine → Riboflavin + 4--1-D-Ribitylamino-5-aminouracil  (cytosol)
   Genes: peg.949

7. ATP:riboflavin 5'-phosphotransferase, EC 2.7.1.26
   ATP + Riboflavin ⇌ ADP + FMN  (cytosol)
   Genes: peg.2405

8. ATP:FMN adenylyltransferase, EC 2.7.7.2
   ATP + FMN → PPi + FAD  (cytosol)
   Genes: peg.2405